Aminoacyl-tRNA biosynthesis - Escherichia coli O6:K2:H1 CFT073 (UPEC)
KEGG pathway ecc00970
Organism: Escherichia coli O6:K2:H1 CFT073 (UPEC) (Prokaryotes > Bacteria > Enterobacteria > Escherichia)
Genes are placed on KEGG's reference pathway by orthology. The organism may not use every step.
Class: Genetic Information Processing > Translation

Reactions
- L-Tyrosine => L-Tyrosyl-tRNA(Tyr). ATP + L-Tyrosine + tRNA(Tyr) <=> AMP + Diphosphate + L-Tyrosyl-tRNA(Tyr) (R02918, EC 6.1.1.1). Catalysed by tyrosyl-tRNA synthetase: tyrS (c2029).
- L-Arginine => L-Arginyl-tRNA(Arg). ATP + L-Arginine + tRNA(Arg) <=> AMP + Diphosphate + L-Arginyl-tRNA(Arg) (R03646, EC 6.1.1.19). Catalysed by arginyl-tRNA synthetase: argS (c2291).
- L-Asparagine => L-Asparaginyl-tRNA(Asn). ATP + L-Asparagine + tRNA(Asn) <=> AMP + Diphosphate + L-Asparaginyl-tRNA(Asn) (R03648, EC 6.1.1.22). Catalysed by asparaginyl-tRNA synthetase: asnS (c1072).
- L-Cysteine => L-Cysteinyl-tRNA(Cys). ATP + L-Cysteine + tRNA(Cys) <=> AMP + Diphosphate + L-Cysteinyl-tRNA(Cys) (R03650, EC 6.1.1.16). Catalysed by cysteinyl-tRNA synthetase: cysS (c0642).
- L-Glutamine => Glutaminyl-tRNA. ATP + L-Glutamine + tRNA(Gln) <=> AMP + Diphosphate + Glutaminyl-tRNA (R03652, EC 6.1.1.18). Catalysed by glutaminyl-tRNA synthetase: glnS (c0766).
- Glycine => Glycyl-tRNA(Gly). ATP + Glycine + tRNA(Gly) <=> AMP + Diphosphate + Glycyl-tRNA(Gly) (R03654, EC 6.1.1.14). Catalysed by glycyl-tRNA synthetase alpha chain: glyQ (c4379); glycyl-tRNA synthetase beta chain: glyS (c4378).
- L-Histidine => L-Histidyl-tRNA(His). ATP + L-Histidine + tRNA(His) <=> AMP + Diphosphate + L-Histidyl-tRNA(His) (R03655, EC 6.1.1.21). Catalysed by histidyl-tRNA synthetase: hisS (c3036).
- L-Isoleucine => L-Isoleucyl-tRNA(Ile). ATP + L-Isoleucine + tRNA(Ile) <=> AMP + Diphosphate + L-Isoleucyl-tRNA(Ile) (R03656, EC 6.1.1.5). Catalysed by isoleucyl-tRNA synthetase: ileS (c0030).
- L-Leucine => L-Leucyl-tRNA. ATP + L-Leucine + tRNA(Leu) <=> AMP + Diphosphate + L-Leucyl-tRNA (R03657, EC 6.1.1.4). Catalysed by leucyl-tRNA synthetase: leuS (c0733).
- L-Lysine => L-Lysyl-tRNA. ATP + L-Lysine + tRNA(Lys) <=> AMP + Diphosphate + L-Lysyl-tRNA (R03658, EC 6.1.1.6). Catalysed by lysyl-tRNA synthetase, class II: lysS (c3469), lysU (c5138).
- L-Methionine => L-Methionyl-tRNA. ATP + L-Methionine + tRNA(Met) <=> AMP + Diphosphate + L-Methionyl-tRNA (R03659, EC 6.1.1.10). Catalysed by methionyl-tRNA synthetase: metG (c2642).
- L-Methionyl-tRNA + 10-Formyltetrahydrofolate <=> Tetrahydrofolate + N-Formylmethionyl-tRNA (R03940, EC 2.1.2.9). Catalysed by methionyl-tRNA formyltransferase: fmt (c4048).
- L-Phenylalanine => L-Phenylalanyl-tRNA(Phe). ATP + L-Phenylalanine + tRNA(Phe) <=> AMP + Diphosphate + L-Phenylalanyl-tRNA(Phe) (R03660, EC 6.1.1.20). Catalysed by phenylalanyl-tRNA synthetase alpha chain: pheS (c2112).
- L-Proline => L-Prolyl-tRNA(Pro). ATP + L-Proline + tRNA(Pro) <=> AMP + Diphosphate + L-Prolyl-tRNA(Pro) (R03661, EC 6.1.1.15). Catalysed by prolyl-tRNA synthetase: proS (c0235).
- L-Serine => L-Seryl-tRNA(Ser). ATP + L-Serine + tRNA(Ser) <=> AMP + Diphosphate + L-Seryl-tRNA(Ser) (R03662, EC 6.1.1.11). Catalysed by seryl-tRNA synthetase: serS (c1030).
- L-Threonine => L-Threonyl-tRNA(Thr). ATP + L-Threonine + tRNA(Thr) <=> AMP + Diphosphate + L-Threonyl-tRNA(Thr) (R03663, EC 6.1.1.3). Catalysed by threonyl-tRNA synthetase: thrS (c2116).
- L-Tryptophan => L-Tryptophanyl-tRNA(Trp). ATP + L-Tryptophan + tRNA(Trp) <=> AMP + Diphosphate + L-Tryptophanyl-tRNA(Trp) (R03664, EC 6.1.1.2). Catalysed by tryptophanyl-tRNA synthetase: trpS (c4154).
- L-Valine => L-Valyl-tRNA(Val). ATP + L-Valine + tRNA(Val) <=> AMP + Diphosphate + L-Valyl-tRNA(Val) (R03665, EC 6.1.1.9). Catalysed by valyl-tRNA synthetase: valS (c5358).
- L-Aspartate => L-Aspartyl-tRNA(Asp). tRNA(Asp) + L-Aspartate + ATP <=> L-Aspartyl-tRNA(Asp) + Diphosphate + AMP (R05577, EC 6.1.1.12). Catalysed by aspartyl-tRNA synthetase: aspS (c2280).
- L-Glutamate => L-Glutamyl-tRNA(Glu). tRNA(Glu) + L-Glutamate + ATP <=> L-Glutamyl-tRNA(Glu) + Diphosphate + AMP (R05578, EC 6.1.1.17). Catalysed by glutamyl-tRNA synthetase: gltX (c2936).
- L-Serine => L-Seryl-tRNA(Sec). ATP + L-Serine + tRNA(Sec) <=> AMP + Diphosphate + L-Seryl-tRNA(Sec) (R08218, EC 6.1.1.11). Catalysed by seryl-tRNA synthetase: serS.
- L-Seryl-tRNA(Sec) => L-Selenocysteinyl-tRNA(Sec). L-Seryl-tRNA(Sec) + Selenophosphoric acid <=> L-Selenocysteinyl-tRNA(Sec) + Orthophosphate (R08219, EC 2.9.1.1). Catalysed by L-seryl-tRNA(Ser) seleniumtransferase: selA (c4412).

Other genes on the map
- c5512: tRNA-Ala [K14218]
- alaX (c5553): tRNA-Ala [K14218]
- alaW (c5554): tRNA-Ala [K14218]
- alaT (c5585): tRNA-Ala [K14218]
- c5517: tRNA-Arg [K14219]
- c5534: tRNA-Arg [K14219]
- c5537: tRNA-Arg [K14219]
- c5538: tRNA-Arg [K14219]
- argW (c5552): tRNA-Arg [K14219]
- c5560: tRNA-Arg [K14219]
- argQ (c5561): tRNA-Arg [K14219]
- argZ (c5562): tRNA-Arg [K14219]
- argY (c5563): tRNA-Arg [K14219]
- argV (c5564): tRNA-Arg [K14219]
- argX (c5580): tRNA-Arg [K14219]
- asnT (c5547): tRNA-Asn [K14220]
- asnV (c5548): tRNA-Asn [K14220]
- asnU (c5549): tRNA-Asn [K14220]
- asnW (c5550): tRNA-Asn [K14220]
- aspU (c5513): tRNA-Asp [K14221]
- aspV (c5514): tRNA-Asp [K14221]
- aspT (c5578): tRNA-Asp [K14221]
- cysT (c5544): tRNA-Cys [K14222]
- glnX (c5518): tRNA-Gln [K14223]
- glnV (c5519): tRNA-Gln [K14223]
- glnW (c5521): tRNA-Gln [K14223]
- glnU (c5522): tRNA-Gln [K14223]
- c5511: tRNA-Glu [K14224]
- gltW (c5559): tRNA-Glu [K14224]
- c5574: tRNA-Glu [K14224]
- gltU (c5577): tRNA-Glu [K14224]
- gltT (c5586): tRNA-Glu [K14224]
- gltV (c5591): tRNA-Glu [K14224]
- glyW (c5545): tRNA-Gly [K14225]
- glyU (c5569): tRNA-Gly [K14225]
- glyT (c5589): tRNA-Gly [K14225]
- glyV (c5593): tRNA-Gly [K14225]
- glyX (c5594): tRNA-Gly [K14225]
- glyY (c5595): tRNA-Gly [K14225]
- hisR (c5581): tRNA-His [K14226]
- ileT (c5584): tRNA-Ile [K14227]
- c5523: tRNA-Leu [K14228]
- leuZ (c5543): tRNA-Leu [K14228]
- leuU (c5573): tRNA-Leu [K14228]
- leuT (c5582): tRNA-Leu [K14228]
- leuX (c5596): tRNA-Leu [K14228]
- leuV (c5597): tRNA-Leu [K14228]
- leuP (c5598): tRNA-Leu [K14228]
- leuQ (c5599): tRNA-Leu [K14228]
- lysT (c5525): tRNA-Lys [K14229]
- lysW (c5527): tRNA-Lys [K14229]
- lysY (c5529): tRNA-Lys [K14229]
- lysZ (c5530): tRNA-Lys [K14229]
- lysQ (c5531): tRNA-Lys [K14229]
- lysV (c5558): tRNA-Lys [K14229]
- metU (c5520): tRNA-Met [K14230]
- c5524: tRNA-Met [K14230]
- c5536: tRNA-Met [K14230]
- metZ (c5566): tRNA-Met [K14230]
- metW (c5567): tRNA-Met [K14230]
- metV (c5568): tRNA-Met [K14230]
- ileX (c5571): tRNA-Ile [K14230]
- metY (c5572): tRNA-Met [K14230]
- pheV (c5570): tRNA-Phe [K14231]
- pheU (c5592): tRNA-Phe [K14231]
- proL (c5551): tRNA-Pro [K14232]
- proK (c5575): tRNA-Pro [K14232]
- proM (c5583): tRNA-Pro [K14232]
- serW (c5532): tRNA-Ser [K14233]
- serT (c5533): tRNA-Ser [K14233]
- serX (c5535): tRNA-Ser [K14233]
- serU (c5546): tRNA-Ser [K14233]
- serV (c5565): tRNA-Ser [K14233]
- thrW (c5515): tRNA-Thr [K14234]
- thrU (c5587): tRNA-Thr [K14234]
- thrT (c5590): tRNA-Thr [K14234]
- trpT (c5579): tRNA-Trp [K14235]
- tyrV (c5539): tRNA-Tyr [K14236]
- tyrT (c5540): tRNA-Tyr [K14236]
- tyrU (c5588): tRNA-Tyr [K14236]
- valT (c5526): tRNA-Val [K14237]
- valZ (c5528): tRNA-Val [K14237]
- valV (c5541): tRNA-Val [K14237]
- valW (c5542): tRNA-Val [K14237]
- valU (c5555): tRNA-Val [K14237]
- valX (c5556): tRNA-Val [K14237]
- valY (c5557): tRNA-Val [K14237]
- selC (c5576): tRNA-Sec [K14238]
